Transport of unknown mechanism in an organism or community that the file does not name
Subsystem of SRR9220790.asm1 (Gibbons-Lab/2021_microbiome_course_data), a genome-scale metabolic model of an organism or community that the file does not name. It holds 5 reactions and 1 gene.
The model file names no subsystems; reactions are grouped by the subsystem or pathway that their identifiers have in BiGG, VMH, KEGG or MetaCyc, so a group may be only a fragment of its pathway.

- Acetamide [extracellular space] → Acetamide [cytosol]. Acetamide transport, extracellular, no gene assigned.
- Biotin [cytosol] ⇌ Biotin [extracellular space]. Release of biotin across the basolatral membrane, no gene assigned.
- Isobutanol [cytosol] → Isobutanol [extracellular space]. IBTOLt, no gene assigned.
- 4-methylphenol [cytosol] → 4-methylphenol [extracellular space]. M4POt, no gene assigned.
- Phosphate [cytosol] → Phosphate [extracellular space]. Inorganic phosphate exchange, diffusion, encoded by k141_122_2.